TCA cycle VIII (helicobacter) in an organism or community that the file does not name
Subsystem of Generated by homology with MetaCyc database (JunGeng/Microbiota-D3), a genome-scale metabolic model of an organism or community that the file does not name. It holds 3 reactions and 5 genes.

1. fumarase;fumarate hydratase;fumarase C;fumarase A;fumarase B (FUMHYDR-RXN), EC 4.2.1.2
   (S)-malate ⇌ fumarate + H2O  (system)
   Genes: WP_012738294.1

2. citrate synthase (CITSYN-RXN), EC 2.3.3.16, 2.3.3.1
   acetyl-CoA + oxaloacetate + H2O → citrate + CoA + H+  (system)
   Genes: WP_041687900.1 or WP_041689004.1 or WP_041689145.1

3. isocitrate dehydrogenase;NADP-dependent isocitrate dehydrogenase;NADP+-dependent isocitrate dehydrogenase (ISOCITDEH-RXN), EC 1.1.1.42
   NADP+ + D-threo-isocitrate ⇌ 2-oxoglutarate + CO2 + NADPH  (system)
   Genes: WP_012739507.1